Glyoxylate and dicarboxylate metabolism in Ligilactobacillus salivarius
Subsystem of Lactobacillus salivarius strain KLF004 (Tjmoutinho/Lactobacillus), a genome-scale metabolic model of Ligilactobacillus salivarius. It holds 5 reactions and 5 genes.
The model file names no subsystems; reactions are grouped by the subsystem or pathway that their identifiers have in BiGG, VMH, KEGG or MetaCyc, so a group may be only a fragment of its pathway.

1. (R)-Glycerate:NAD+ oxidoreductase, EC 1.1.1.60
   NAD + Glycerate ⇌ NADH + H+ + Tartronate semialdehyde  (cytosol)
   Genes: (1624__SBML_DOTZSBML_DOT__peg_._1076 or 1624__SBML_DOTZSBML_DOT__peg_._892) or (1624__SBML_DOTZSBML_DOT__peg_._1076 or 1624__SBML_DOTZSBML_DOT__peg_._892)

2. (R)-Glycerate:NADP+ oxidoreductase, EC 1.1.1.60
   NADP + Glycerate ⇌ NADPH + H+ + Tartronate semialdehyde  (cytosol)
   Genes: (1624__SBML_DOTZSBML_DOT__peg_._1076 or 1624__SBML_DOTZSBML_DOT__peg_._892) or (1624__SBML_DOTZSBML_DOT__peg_._1076 or 1624__SBML_DOTZSBML_DOT__peg_._892)

3. glycine synthase, EC 1.4.4.2, 1.8.1.4, 2.1.2.10
   NAD + Glycine + Tetrahydrofolate ⇌ NADH + CO2 + NH3 + 5-10-Methylenetetrahydrofolate  (cytosol)
   Genes: 1624__SBML_DOTZSBML_DOT__peg_._1391

4. 2-Phosphoglycolate phosphohydrolase, EC 3.1.3.18
   H2O + 2-Phosphoglycolate → Phosphate + Glycolate  (cytosol)
   Genes: 1624__SBML_DOTZSBML_DOT__peg_._234

5. hydroxypyruvate carboxy-lyase (glycolaldehyde-forming), EC 4.1.1.40
   H+ + Hydroxypyruvate ⇌ CO2 + Glycolaldehyde  (cytosol)
   Genes: 1624__SBML_DOTZSBML_DOT__peg_._1449